Eubacterium eligens ATCC 27750 (cgj-tang/MAMBO_MCMC_run), a genome-scale metabolic model of Lachnospira eligens ATCC 27750: subsystems with one or two reactions
The model file names no subsystems; reactions are grouped by the subsystem or pathway that their identifiers have in BiGG, VMH, KEGG or MetaCyc, so a group may be only a fragment of its pathway.

Tyrosine metabolism
1. 3,4-Dihydroxyphenylethyleneglycol:NAD+ oxidoreductase (34DHOXPEGOX), EC 1.1.1.1
   3,4-Dihydroxymandelaldehyde + H+ + NADH ⇌ 3,4-Dihydroxyphenylethyleneglycol + NAD+  (cytosol)
   Genes: g.1895.peg.1533 or g.1895.peg.1517 or g.1895.peg.466
2. RE2124 (RE2124C), EC 2.1.1.6
   S-Adenosyl-L-methionine + tyraminium → N-methyltyraminium + S-Adenosyl-L-homocysteine + H+  (cytosol)
   Genes: g.1895.peg.1487

Inositol phosphate metabolism
1. D-2,3-Dikety 4-deoxy-epi-inisitol dehydratase (DKDID2), EC 3.7.1.22
   D-2,3-Diketo 4-deoxy-epi-inositol + H2O → 5-Deoxy glucuronic acid + H+  (cytosol)
   Genes: g.1895.peg.1803
2. 5-deoxy-glucuronate isomerase (EC 5.3.1.-) (5DGCLURI), EC 5.3.1.30
   5-Deoxy glucuronic acid ⇌ 2-deoxy-5-keto-D-gluconic acid  (cytosol)
   Genes: g.1895.peg.1809

beta-Alanine metabolism
1. 4-Aminobutyraldehyde:nad[c]+ oxidoreductase (ABUTR), EC 1.2.1.3
   4-Aminobutanal + H2O + NADP+ ⇌ 4-Aminobutanoate + 2 H+ + NADPH  (cytosol)
   Genes: g.1895.peg.1887
2. beta-Aminopropion aldehyde:NAD+ oxidoreductase (BAMPPALDOX), EC 1.2.1.36
   beta-Aminopropion aldehyde + H2O + NAD+ → beta-alanine + 2 H+ + NADH  (cytosol)
   Genes: g.1895.peg.1887

Aminosugars metabolism
1. phosphoacetylglucosamine mutase (ACGAMPM), EC 5.4.2.3
   N-acetyl-D-glucosamine 6-phosphate(2-) ⇌ N-Acetyl-D-glucosamine 1-phosphate  (cytosol)
   Genes: g.1895.peg.931
2. UDP-N-acetylglucosamine 4-epimerase (UAG4E), EC 5.1.3.7
   UDP-N-acetyl-alpha-D-glucosamine(2-) ⇌ UDP-N-acetyl-D-galactosamine(2-)  (cytosol)
   Genes: g.1895.peg.560

Energy Production and Conversion
1. pyruvatethiamin diphosphate acetaldehydetransferase (ACLS_a), EC 2.2.1.6
   H+ + pyruvate + Thiamine diphosphate → CO2 + Hydroxy ethyl Thiamin diphosphate  (cytosol)
   Genes: 515620.4.peg.1299 and 515620.4.peg.705

Phenylalanine, tyrosine and tryptophan biosynthesis
1. anthranilate synthase 2 (ANS2), EC 4.1.3.27
   chorismate + Ammonium → anthranilate + H2O + H+ + pyruvate  (cytosol)
   Genes: 515620.4.peg.1232 and 515620.4.peg.1233
2. phosphoribosylanthranilate isomerase (PRAI), EC 5.3.1.24
   N-(5-Phospho-D-ribosyl)anthranilate ⇌ 1-(2-Carboxyphenylamino)-1-deoxy-D-ribulose 5-phosphate  (cytosol)
   Genes: 515620.4.peg.1230

Urea cycle/amino group metabolism
1. arginase (ARGN), EC 3.5.3.1
   L-argininium(1+) + H2O → Ornithine + Urea  (cytosol)
   Genes: g.1895.peg.1645

Respiration
1. ATP synthase (four protons for one ATP) (ATPS4), EC 3.6.3.14
   ADP [cytosol] + 4 H+ [extracellular] + phosphate [cytosol] → ATP [cytosol] + H2O [cytosol] + 3 H+ [cytosol]
   Genes: (515620.4.peg.1396 and 515620.4.peg.1397 and 515620.4.peg.1398 and 515620.4.peg.1399 and 515620.4.peg.1400 and 515620.4.peg.1401 and 515620.4.peg.1402 and 515620.4.peg.1403) or (515620.4.peg.1810 and 515620.4.peg.1811 and 515620.4.peg.1812 and 515620.4.peg.1813 and 515620.4.peg.1814 and 515620.4.peg.1815 and 515620.4.peg.1816 and 515620.4.peg.1817)
2. hydrogen:ferredoxin oxidoreductase (HYD4), EC 1.12.7.2
   Reduced ferredoxin → Oxidized ferredoxin + Hydrogen  (cytosol)

Biotin metabolism
1. biotin-carboxyl-carrier-protein:carbon-dioxide ligase (ADP-forming) (BTNCLi)
   Holocarboxylase (biotin covalent bound to Lys residue of apoC) + ATP + Bicarbonate → ADP + Carboxybiotin-carboxyl-carrier protein + H+ + phosphate  (cytosol)
   Genes: g.1895.peg.523 and Unknown and g.1895.peg.666 and g.1895.peg.867

Other Amino Acid Metabolism
1. choline dehydrogenase (CHOLD), EC 1.1.99.1
   Choline + NAD+ → betaine aldehyde + H+ + NADH  (cytosol)
   Genes: g.1895.peg.466 or g.1895.peg.1517 or g.1895.peg.1533

UREA CYCLE
1. L Citrulline N5 carbamoyldihydrolase (CITRH)
   L-citrulline + H2O + 2 H+ ⇌ CO2 + Ammonium + Ornithine  (cytosol)
   Genes: g.1895.peg.668 or g.1895.peg.1896
2. urease (UREA), EC 3.5.1.5
   H2O + 2 H+ + Urea → CO2 + 2 Ammonium  (cytosol)
   Genes: g.1895.peg.738

Pyrimidine metabolism
1. dCMP deaminase (DCMPDA), EC 3.5.4.12
   dCMP + H2O + H+ ⇌ dUMP + Ammonium  (cytosol)
   Genes: g.1895.peg.555
2. Uridine kinase (ITP:Uridine) (URIK3), EC 3.2.1.18
   ITP(3-) + Uridine → H+ + IDP(3-) + UMP  (cytosol)
   Genes: g.1895.peg.2546

Glycerolipid metabolism
1. dihydroxyacetone kinase (DHAK), EC 2.7.1.29
   ATP + glycerone → ADP + Dihydroxyacetone phosphate + H+  (cytosol)
   Genes: g.1895.peg.1547

Riboflavin metabolism
1. GTP cyclohydrolase II (GTPCII), EC 3.5.4.25
   GTP + 3 H2O → 2,5-Diamino-6-hydroxy-4-(5-phosphoribosylamino)-pyrimidine + Formate + 2 H+ + Diphosphate  (cytosol)
   Genes: g.1895.peg.1465
2. diaminohydroxyphosphoribosylaminopyrimidine deaminase (DHPPDA), EC 3.5.4.26
   2,5-Diamino-6-hydroxy-4-(5-phosphoribosylamino)-pyrimidine + H2O + H+ → 5-Amino-6-(5-phosphoribosylamino)uracil + Ammonium  (cytosol)
   Genes: g.1895.peg.1532 and g.1895.peg.1532

Fatty Acid Degradation
1. fatty-acid--CoA ligase (tetradecanoate) (FACOAL140), EC 6.2.1.3
   ATP + CoA + tetradecanoate (n-C14:0) ⇌ AMP + Diphosphate + Tetradecanoyl-CoA (n-C14:0CoA)  (cytosol)
   Genes: g.1895.peg.1615 or g.1895.peg.1719 or g.1895.peg.711 or g.1895.peg.197

Cholesterol metabolism
1. farnesyltranstransferase (FRTT), EC 2.5.1.29
   Farnesyl diphosphate + Isopentenyl diphosphate → 2-trans,6-trans,10-trans-geranylgeranyl diphosphate(3-) + Diphosphate  (cytosol)
   Genes: g.1895.peg.1820

N-Glycan biosynthesis
1. farnesyltranstransferase (trans,trans,cis-geranylgeranyl diphosphate-generating) (FT), EC 6.3.2.17
   Farnesyl diphosphate + Isopentenyl diphosphate → Diphosphate + trans,trans,cis-Geranylgeranyl diphosphate  (cytosol)
   Genes: g.1895.peg.2087

Teichoic acid biosynthesis
1. glycerol-3-phosphate cytidylyltransferase (G3PCT), EC 2.7.7.39
   CTP + Glycerol 3-phosphate + H+ → CDPglycerol + Diphosphate  (cytosol)
   Genes: Unknown
2. trans-hexaprenyltranstransferase (HEXTT), EC 2.5.1.30
   all-trans-Hexaprenyl diphosphate + Isopentenyl diphosphate → all-trans-Heptaprenyl diphosphate + Diphosphate  (cytosol)
   Genes: g.1895.peg.1820 and Unknown

Galactose metabolism
1. galactokinase (GALK), EC 2.7.1.6
   ATP + D-Galactose → ADP + (2R,3R,4S,5R,6R)-3,4,5-trihydroxy-6-(hydroxymethyl)oxan-2-yl phosphate + H+  (cytosol)
   Genes: g.1895.peg.783
2. galactose-1-phosphate uridylyltransferase (GALT), EC 2.7.7.12
   (2R,3R,4S,5R,6R)-3,4,5-trihydroxy-6-(hydroxymethyl)oxan-2-yl phosphate + H+ + UTP ⇌ Diphosphate + UDP-D-galactose(2-)  (cytosol)
   Genes: g.1895.peg.887

Purine synthesis
1. phosphoribosylglycinamide synthetase (PRAGS), EC 6.3.4.13
   ATP + Glycine + 5-Phospho-beta-D-ribosylamine → ADP + N1-(5-Phospho-D-ribosyl)glycinamide + H+ + phosphate  (cytosol)
   Genes: 515620.4.peg.508
2. phosphoribosylglycinamide formyltransferase, irreversible (GARFTi), EC 2.1.2.2
   10-Formyltetrahydrofolate + N1-(5-Phospho-D-ribosyl)glycinamide → N2-Formyl-N1-(5-phospho-D-ribosyl)glycinamide + H+ + 5,6,7,8-Tetrahydrofolate  (cytosol)
   Genes: 515620.4.peg.507

One carbon pool by folate
1. glycine cleavage complex (GCCb), EC 2.1.2.10
   S-Aminomethyldihydrolipoylprotein + 5,6,7,8-Tetrahydrofolate → Dihydrolipolprotein + 5,10-Methylenetetrahydrofolate + Ammonium  (cytosol)
   Genes: g.1895.peg.2582

Peptidoglycan biosynthesis
1. glutamine synthetase (uaagmda) (GLNSP3), EC 6.3.1.2
   ATP + Ammonium + Undecaprenyl-diphospho-N-acetylmuramoyl-(N-acetylglucosamine)-L-ala-D-glu-meso-2,6-diaminopimeloyl-D-ala-D-ala → ADP + H+ + phosphate + Undecaprenyl-diphospho-N-acetylmuramoyl-(N-acetylglucosamine)-L-alanyl-D-glutaminyl-meso-2,6-diaminopimeloyl-D-alanyl-D-alanine  (cytosol)
   Genes: g.1895.peg.1511

Alternate Carbon and Nitrogen source, Dipeptide Metabolism
1. hydrolysis of glycylphenylalanine (GLYPHEHYc), EC 3.4.11.2, 3.4.13
   Glycylphenylalanine + H2O ⇌ Glycine + L-phenylalanine  (cytosol)
   Genes: g.1895.peg.471 or g.1895.peg.2475 or g.1895.peg.248 or g.1895.peg.359 or g.1895.peg.1749

Nitrogen metabolism
1. carboxylic acid dissociation (H2CO3D), EC 4.2.1.1
   CO2 + H2O ⇌ H+ + Bicarbonate  (cytosol)
   Genes: g.1895.peg.1079

Amino acids and related molecules
1. 3 hydroxyisobutyrate dehydrogenase (HIBD), EC 1.1.1.31
   3-hydroxy-2-methylpropanoate + NAD+ → 2-methyl-3-oxopropanoate + H+ + NADH  (cytosol)
   Genes: g.1895.peg.663
2. Histidinol-phosphate aminotransferase (EC 2.6.1.9) (HSTPTr)
   2-Oxoglutarate + L-Histidinol phosphate ⇌ L-glutamate(1-) + 3-(Imidazol-4-yl)-2-oxopropyl phosphate  (cytosol)
   Genes: 515620.4.peg.583

Lipopolysaccharide Biosynthesis / Recycling
1. 3-deoxy-manno-octulosonate cytidylyltransferase (KDOCT2), EC 2.7.7.38
   CTP + 3-Deoxy-D-manno-2-octulosonate → CMP-3-deoxy-D-manno-octulosonate + Diphosphate  (cytosol)
   Genes: g.1895.peg.2040

Channel-type facilitator
1. potassium proton antiporter (Kt3r)
   H+ [extracellular] + potassium [cytosol] ⇌ H+ [cytosol] + potassium [extracellular]
   Genes: g.1895.peg.1918 or g.1895.peg.412 or g.1895.peg.1679 or g.1895.peg.331

Phenylalanine metabolism
1. L-arogenate:2-oxoglutarate aminotransferase (LARGNAT), EC 2.6.1.57
   L-Arogenate + Oxaloacetate ⇌ L-aspartate(1-) + Prephenate  (cytosol)
   Genes: 515620.4.peg.102 or 515620.4.peg.1181 or 515620.4.peg.166 or 515620.4.peg.1743 or 515620.4.peg.2056 or 515620.4.peg.2491 or 515620.4.peg.582 or 515620.4.peg.583

Methylglyoxal Metabolism
1. lacaldehyde reductase (R-propane-1,2-diol forming) (LCARR), EC 1.1.1.77
   H+ + (R)-lactaldehyde + NADH ⇌ (R)-propane-1,2-diol + NAD+  (cytosol)
   Genes: g.1895.peg.1414
2. methylglyoxal synthase (MGSA), EC 4.2.3.3
   Dihydroxyacetone phosphate → methylglyoxal + phosphate  (cytosol)
   Genes: g.1895.peg.2508

Taurine and hypotaurine metabolism
1. 3-Sulfoalanine carboxy-lyase (LCYSTCBOXL), EC 4.1.1.15
   L-cysteate(1-) + H+ → CO2 + Taurine  (cytosol)
   Genes: g.1895.peg.436

Nucleotides and nucleic acids
1. NAD kinase (dTTP) (NADK2), EC 2.7.1.23
   dTTP + NAD+ → dTDP + H+ + NADP+  (cytosol)
   Genes: g.1895.peg.988

Nicotinate and nicotinamide metabolism
1. NAPRTase (NAPRT), EC 6.3.4.21
   H+ + Nicotinate + 5-Phospho-alpha-D-ribose 1-diphosphate → Nicotinate D-ribonucleotide + Diphosphate  (cytosol)
   Genes: g.1895.peg.386

Purine metabolism
1. nucleoside-diphosphate kinase (ATP:IDP) (NDPK9), EC 2.7.4.6
   ATP + IDP(3-) ⇌ ADP + ITP(3-)  (cytosol)

Sphingolipid metabolism
1. sialidase; cytosol (NEU2) (NEU23)
   GT1b + H2O → N-acetylneuraminate + GD1b  (cytosol)
   Genes: g.1895.peg.1504

ATP-driven transport
1. nitrate transport via ABC system (NO3abc)
   ATP [cytosol] + H2O [cytosol] + Nitrate [extracellular] → ADP [cytosol] + H+ [cytosol] + Nitrate [cytosol] + phosphate [cytosol]
   Genes: g.1895.peg.73

Pyrimidine synthesis
1. Orotidine-5'-phosphate pyrophosphate phosphoribosyltransferase (OROTPT), EC 2.4.2.10
   Orotate + 5-Phospho-alpha-D-ribose 1-diphosphate → Orotidine 5'-phosphate + Diphosphate  (cytosol)
   Genes: 515620.4.peg.500
2. uridine kinase (dTTP:Uridine) (URIK9), EC 2.7.1.48
   dTTP + Uridine → dTDP + H+ + UMP  (cytosol)

Cofactor biosynthesis: Vitamin B12
1. precorrin-8X methylmutase (PC8XM), EC 5.4.1.2
   H+ + Precorrin 8 → Hydrogenobyrinate  (cytosol)
   Genes: g.1895.peg.1135

Butanoate metabolism
1. acetoacetyl-CoA reductase reversible (PHPB2i)
   Acetoacetyl-CoA + H+ + NADPH → (S)-3-hydroxybutanoyl-CoA(4-) + NADP+  (cytosol)
   Genes: g.1895.peg.663 or g.1895.peg.663

Central Metabolism
1. Pyruvate,phosphate dikinase. (PPDK), EC 2.7.9.1
   ATP + phosphate + pyruvate → AMP + H+ + Phosphoenolpyruvate + Diphosphate  (cytosol)
   Genes: g.1895.peg.167

CoA Biosynthesis
1. phosphopantothenate-cysteine ligase (PPNCL3), EC 3.1.3.4
   D-4'-Phosphopantothenate + ATP + L-cysteine → N-((R)-4-Phosphopantothenoyl)-L-cysteine + AMP + H+ + Diphosphate  (cytosol)
   Genes: 515620.4.peg.1086

VITAMIN A METABOLISM
1. retinol dehydrogenase (all-trans) (RDH1), EC 1.1.1.105
   NAD+ + All-trans-Retinol ⇌ H+ + NADH + All-trans-Retinal  (cytosol)
   Genes: g.1895.peg.1533 or g.1895.peg.1517 or g.1895.peg.466

Carbon fixation in photosynthetic organisms
1. Sedoheptulose 1,7-bisphosphate 1-phosphohydrolase (S17BPH)
   H2O + Sedoheptulose 1,7-bisphosphate → phosphate + Sedoheptulose 7-phosphate  (cytosol)
   Genes: g.1895.peg.369

Nucleotides
1. sulfate adenylyltransferase (SADT), EC 2.7.7.4
   ATP + H+ + sulfate → 5'-adenylyl sulfate(2-) + Diphosphate  (cytosol)
   Genes: g.1895.peg.909 or g.1895.peg.74

PEP-dependent transporter
1. D sorbitol transport via PEPPyr PTS (SBTpts)
   Phosphoenolpyruvate [cytosol] + D-glucitol [extracellular] → pyruvate [cytosol] + D-Sorbitol 6-phosphate [cytosol]
   Genes: Unknown and Unknown and Unknown and Unknown and (g.1895.peg.183 or g.1895.peg.1374)

Lipopolysaccharide biosynthesis
1. dTDP-4-dehydrorhamnose reductase, reversible (TDPDRRr), EC 1.1.1.133
   dTDP-4-dehydro-6-deoxy-L-mannose(2-) + H+ + NADPH ⇌ dTDP-L-rhamnose + NADP+  (cytosol)
   Genes: g.1895.peg.2547 or g.1895.peg.2547

Cofactor and Prosthetic Group Metabolism
1. hydrogen peroxide reductase (thioredoxin) (THIORDXi), EC 1.11.1.7
   Hydrogen peroxide + Reduced thioredoxin → 2 H2O + Oxidized thioredoxin  (cytosol)
   Genes: g.1895.peg.1793 or g.1895.peg.2610

Tryptophan metabolism
1. (1S,2R)-1-C-(indol-3-yl)glycerol 3-phosphate (TRPS3r), EC 4.2.1.20
   C-(3-Indolyl)-glycerol 3-phosphate ⇌ Glyceraldehyde 3-phosphate + Indole  (cytosol)
   Genes: 515620.4.peg.1228 and 515620.4.peg.1229
2. Tryptophan synthase (indole), reversible (TRPS2r), EC 4.2.1.20
   Indole + L-serine ⇌ H2O + L-tryptophan  (cytosol)
   Genes: 515620.4.peg.1228 and 515620.4.peg.1229

Purine catabolism
1. Ureidoglycine aminohydrolase (URDGLYAH), EC 3.5.3.26
   H2O + Ureidoglycine ⇌ Ammonium + (-)-Ureidoglycolate  (cytosol)
   Genes: g.1895.peg.743
2. Xanthine phosphoribosyltransferase, reversible (XPPTr), EC 2.4.2.22, 2.4.2.8
   Diphosphate + Xanthosine 5'-phosphate ⇌ 5-Phospho-alpha-D-ribose 1-diphosphate + Xanthine  (cytosol)
   Genes: g.1895.peg.51 or g.1895.peg.597

Bile acid synthesis
1. alcohol dehydrogenase Bile acid biosynthesis EC:1.1.1.1 (r0739)
   NAD+ + 5beta-cholestane-3alpha,7alpha,26-triol ⇌ H+ + NADH + 3alpha,7alpha-dihydroxy-5beta-cholestan-26-al  (cytosol)
   Genes: g.1895.peg.466 or g.1895.peg.1517 or g.1895.peg.1533